One subsystem of The Consensus Genome-Scale Metabolic Model of Yeast (hongzhonglu/digital_cell_course), a genome-scale metabolic model of Saccharomyces cerevisiae S288C: 12 reactions and 3 genes.

- H2O + Met-Ala <-> L-methionine + L-alanine in the vacuole. Methionine aminopeptidase 2 (MAP 2) (MetAP 2) (EC 3.4.11.18) (Peptidase M), encoded by MAP2 [YBL091C] or MAP1 [YLR244C]. added after new annotation (PR #142)
- H2O + Ala-Gly <-> L-alanine + L-glycine in the vacuole. Vacuolar aminopeptidase 1 (EC 3.4.11.22) (Aminopeptidase yscI) (Leucine aminopeptidase IV) (LAPIV) (Lysosomal aminopeptidase III) (Polypeptidase) (Vacuolar aminopeptidase I), encoded by APE1 [YKL103C]. added after new annotation (PR #142)
- H2O + Ala-Leu <-> L-leucine + L-alanine in the vacuole. Vacuolar aminopeptidase 1 (EC 3.4.11.22) (Aminopeptidase yscI) (Leucine aminopeptidase IV) (LAPIV) (Lysosomal aminopeptidase III) (Polypeptidase) (Vacuolar aminopeptidase I), encoded by APE1 [YKL103C]. added after new annotation (PR #142)
- H2O + Gly-Met -> L-methionine + L-glycine in the vacuole. dipeptidase (EC 3.4.13.18), no gene assigned. added after the Biolog update (PR #149); rhea:37323;Gly-Met_N Source
- H2O + Ala-Asp -> L-aspartate + L-alanine in the vacuole. dipeptidase (EC 3.4.13.18), no gene assigned. added after the Biolog update (PR #149); rhea:37267;Ala-Asp_N Source
- H2O + Ala-Glu -> L-glutamate + L-alanine in the vacuole. L-alanyl-gamma-L-glutamate peptidase (EC 3.4.13.18), no gene assigned. added after the Biolog update (PR #149); rhea:29335;Ala-Glu_N Source
- H2O + Ala-Gln -> L-glutamine + L-alanine in the vacuole. cytosol nonspecific dipeptidase (EC 3.4.13.18), no gene assigned. added after the Biolog update (PR #149); rhea:37275;Ala-Gln_N Source
- H2O + Ala-His -> L-histidine + L-alanine in the vacuole. Cytosol non-specific dipeptidase (EC 3.4.13.18), no gene assigned. added after the Biolog update (PR #149); rhea:37283;Ala-His_N Source
- H2O + Ala-Thr -> L-alanine + L-threonine in the vacuole. Cytosol non-specific dipeptidase (EC 3.4.13.18), no gene assigned. added after the Biolog update (PR #149); rhea:37299;Ala-Thr_N Source
- H2O + Gly-Asn -> L-asparagine + L-glycine in the vacuole. Cytosol non-specific dipeptidase (EC 3.4.13.18), no gene assigned. added after the Biolog update (PR #149); rhea:37307;Gly-Asn_N Source
- H2O + Gly-Gln -> L-glutamine + L-glycine in the vacuole. Cytosol non-specific dipeptidase (EC 3.4.13.18), no gene assigned. added after the Biolog update (PR #149); rhea:37315;Gly-Gln_N Source
- H2O + Gly-Glu -> L-glutamate + L-glycine in the vacuole. cytosol nonspecific dipeptidase (EC 3.4.13.18), no gene assigned. added after the Biolog update (PR #149); rhea:36463;Gly-Glu_N Source

Genes: MAP2, MAP1, APE1

Subsystem: Dipeptidases